Nitrogen cycle - Halorussus gelatinilyticus
KEGG pathway haxz01310
Organism: Halorussus gelatinilyticus (Prokaryotes > Archaea > Methanobacteriota > Halorussus)
Genes are placed on KEGG's reference pathway by orthology. The organism may not use every step.
Class: Pathway map

[Assimilatory nitrate reduction, nitrate => ammonia (module M00531, partly present)]
1. Nitrate => Nitrite. Nitrite + Acceptor + H2O <=> Nitrate + Reduced acceptor (R00798, EC 1.7.99.-). Catalysed by nitrate reductase / nitrite oxidoreductase, alpha subunit: M0R88_04680; nitrate reductase / nitrite oxidoreductase, beta subunit: M0R88_04685.
2. Nitrite => Ammonia. Ammonia + 2 H2O + 6 Oxidized ferredoxin <=> Nitrite + 6 Reduced ferredoxin + 6 H+ (R00790, EC 1.7.7.1). Catalysed by ferredoxin-nitrite reductase: M0R88_05760.

[Further reactions]
  Nitrite => Nitric oxide. Nitric oxide + H2O + Ferricytochrome c <=> Nitrite + Ferrocytochrome c + H+ (R00783, EC 1.7.2.1). Catalysed by nitrite reductase (NO-forming): nirK (M0R88_04640).
  Nitrite => Nitric oxide. Nitric oxide + H2O + Oxidized azurin <=> Nitrite + Reduced azurin + H+ (R00785, EC 1.7.2.1). Catalysed by nitrite reductase (NO-forming): nirK.
  Nitric oxide => Nitrous oxide. 2 Nitric oxide + 2 Ferrocytochrome c + 2 H+ <=> Nitrous oxide + 2 Ferricytochrome c + H2O (R00294, EC 1.7.2.5). Catalysed by nitric oxide reductase subunit B: M0R88_04645.
  Nitrate => Nitrite. Nitrate + Hydroquinone <=> Nitrite + Quinone + H2O (R09497, EC 1.7.5.1). Catalysed by nitrate reductase / nitrite oxidoreductase, alpha subunit: M0R88_04680; nitrate reductase / nitrite oxidoreductase, beta subunit: M0R88_04685.
